1298594.4 (emmamglass/ProbioticsAndWomensHealth): Riboflavin metabolism
Organism: Veillonella denticariosi JCM 15641
10 reactions and 10 genes.
The model file names no subsystems; reactions are grouped by the subsystem or pathway that their identifiers have in BiGG, VMH, KEGG or MetaCyc, so a group may be only a fragment of its pathway.
Identifiers like erm:EYR00_04730 are KEGG genes, often of other species, which seem to stand in for this genome's matching genes.

reaction | equation | compartment | EC | gene rule | PMID
5-Amino-6-(5-Phosphoribitylamino)Uracil:Nadp+ 1'-Oxidoreductase | 5-Amino-6--5-phosphoribitylaminouracil + NADP ⇌ NADPH + H+ + 5-Amino-6--5-phosphoribosylaminouracil | cytosol | 1.1.1.193 | vrm:44547418_00970 | -
5-amino-6-(5-phosphoribitylamino)uracil phosphatase | H2O + 5-Amino-6--5-phosphoribitylaminouracil → 4--1-D-Ribitylamino-5-aminouracil + Phosphate | cytosol | 3.1.3.-, 3.1.3.104 | erm:EYR00_04730 or ptl:AOT13_15145 or bthv:CQJ30_07105 or vrm:44547418_00578 | -
5-amino-6-(D-ribitylamino)uracil butanedionetransferase | 3-4-dihydroxy-2-butanone4-phosphate + 4--1-D-Ribitylamino-5-aminouracil → 6-7-Dimethyl-8--1-D-ribityllumazine + 2 H2O + Phosphate + H+ | cytosol | 2.5.1.78 | vat:B7L28_04595 | -
6,7-Dimethyl-8-(1-D-ribityl)lumazine:6,7-dimethyl-8-(1-D-ribityl) | H+ + 2 6-7-Dimethyl-8--1-D-ribityllumazine → Riboflavin + 4--1-D-Ribitylamino-5-aminouracil | cytosol | 2.5.1.9 | vrm:44547418_00969 | -
ATP:riboflavin 5'-phosphotransferase | ATP + Riboflavin ⇌ ADP + FMN | cytosol | 2.7.1.26 | vrm:44547418_00800 or sbr:SY1_23010 | -
Fmn Hydrolase | H2O + FMN → Riboflavin + Phosphate + H+ | cytosol | 3.1.3.-, 3.1.3.102, 3.1.3.2 | erm:EYR00_04730 | -
ATP:FMN adenylyltransferase | ATP + FMN → PPi + FAD | cytosol | 2.7.7.2 | vrm:44547418_00800 or sbr:SY1_23010 | -
3,4-Dihydroxy-2-butanone 4-phosphate synthase | D-Ribulose5-phosphate → Formate + H+ + 3-4-dihydroxy-2-butanone4-phosphate | cytosol | 4.1.99.12 | vrm:44547418_00968 | -
GTP 7,8-8,9-dihydrolase (diphosphate-forming) | 3 H2O + GTP → PPi + Formate + 3 H+ + 2,5-Diamino-6-(5'-phosphoribosylamino)-4-pyrimidineone | cytosol | 3.5.4.25 | vrm:44547418_00968 | -
2,5-Diamino-6-hydroxy-4-(5-phosphoribosylamino)-pyrimidine 2-aminohydrolase | 2,5-Diamino-6-(5'-phosphoribosylamino)-4-pyrimidineone + H2O + H+ → 5-Amino-6--5-phosphoribosylaminouracil + NH3 | cytosol | 3.5.4.26 | vrm:44547418_00970 | -

Genes: vrm:44547418_00970, erm:EYR00_04730, ptl:AOT13_15145, bthv:CQJ30_07105, vrm:44547418_00578, vat:B7L28_04595, vrm:44547418_00800, sbr:SY1_23010, vrm:44547418_00969, vrm:44547418_00968